Cardiolipin Biosynthesis CL(i-14:0/i-15:0/i-15:0/16:0) (PW599220)

Organism: Bos taurus
Category: Metabolic
Propagated by homology from PW450218

Summary:
Cardiolipin (CL) is an important component of the inner mitochondrial membrane where it constitutes about 20% of the total lipid composition. It is essential for the optimal function of numerous enzymes that are involved in mitochondrial energy metabolism (Wikipedia). Cardiolipin biosynthesis occurs mainly in the mitochondria, but there also exists an alternative synthesis route for CDP-diacylglycerol that takes place in the endoplasmic reticulum. This second route may supplement this pathway. All membrane-localized enzymes are coloured dark green in the image. First, dihydroxyacetone phosphate (or glycerone phosphate) from glycolysis is used by the cytosolic enzyme glycerol-3-phosphate dehydrogenase [NAD(+)] to synthesize sn-glycerol 3-phosphate. Second, the mitochondrial outer membrane enzyme glycerol-3-phosphate acyltransferase esterifies an acyl-group to the sn-1 position of sn-glycerol 3-phosphate to form 1-acyl-sn-glycerol 3-phosphate (lysophosphatidic acid or LPA). Third, the enzyme 1-acyl-sn-glycerol-3-phosphate acyltransferase converts LPA into phosphatidic acid (PA or 1,2-diacyl-sn-glycerol 3-phosphate) by esterifying an acyl-group to the sn-2 position of the glycerol backbone. PA is then transferred to the inner mitochondrial membrane to continue cardiolipin synthesis. Fourth, magnesium-dependent phosphatidate cytidylyltransferase catalyzes the conversion of PA into CDP-diacylglycerol. Fifth, CDP-diacylglycerol--glycerol-3-phosphate 3-phosphatidyltransferase synthesizes phosphatidylglycerophosphate (PGP). Sixth, phosphatidylglycerophosphatase and protein-tyrosine phosphatase dephosphorylates PGP to form phosphatidylglycerol (PG). Last, cardiolipin synthase catalyzes the synthesis of cardiolipin by transferring a phosphatidyl group from a second CDP-diacylglycerol to PG. It requires a divalent metal cation cofactor.

Reactions among these elements:
1. Dihydroxyacetone phosphate + NADH => Glycerol 3-phosphate + NAD; catalysed by Glycerol-3-phosphate dehydrogenase [NAD(+)], cytoplasmic (GPD1)
2. Isotetradecanoyl-CoA + Glycerol 3-phosphate => Coenzyme A + LysoPA(i-14:0/0:0); catalysed by Glycerol-3-phosphate acyltransferase
3. LysoPA(i-14:0/0:0) + Isopentadecanoyl-CoA => PA(i-14:0/i-15:0) + Coenzyme A; catalysed by 1-Acyl-sn-glycerol-3-phosphate acyltransferase epsilon
4. Cytidine triphosphate + PA(i-14:0/i-15:0) => Pyrophosphate + CDP-DG(i-14:0/i-15:0); catalysed by Phosphatidate cytidylyltransferase 2
5. CDP-DG(i-14:0/i-15:0) + Glycerol 3-phosphate => PGP(i-14:0/i-15:0) + Cytidine monophosphate; catalysed by CDP-diacylglycerol--glycerol-3-phosphate 3-phosphatidyltransferase, mitochondrial

Proteins:
Glycerol-3-phosphate dehydrogenase [NAD(+)], cytoplasmic (GPD1, Q5EA88); Glycerol-3-phosphate dehydrogenase [NAD(+)], cytoplasmic (GPD1, Q2HJE6); Phosphatidate cytidylyltransferase 2 (CDS2, A0JNC1); CDP-diacylglycerol--glycerol-3-phosphate 3-phosphatidyltransferase, mitochondrial (PGS1, Q2KJ28); Glycerol-3-phosphate acyltransferase; 1-Acyl-sn-glycerol-3-phosphate acyltransferase epsilon; Phosphatidylglycerophosphatase and protein-tyrosine phosphatase 1; Cardiolipin synthase

Genes in the diagram:
GPAM, AGPAT4, PTPMT1, CRLS1

Metabolites:
CDP-DG(i-14:0/i-15:0); Coenzyme A; Cytidine monophosphate; Cytidine triphosphate; Dihydroxyacetone phosphate; Glycerol 3-phosphate; Hydrogen Ion; Isopentadecanoyl-CoA; Isotetradecanoyl-CoA; LysoPA(i-14:0/0:0); NAD; NADH; PA(i-14:0/i-15:0); PG(16:0/16:0); PGP(i-14:0/i-15:0); Phosphate; Pyrophosphate; Water